One subsystem of output_orthofinder_from_sf301 (PaulineGHG/aucomana), a genome-scale metabolic model of an organism or community that the file does not name: 3 reactions and 3 genes.

reaction | equation | compartment | EC | gene rule | PMID
adenylosuccinate lyase | 5'-phosphoribosyl-4-(N-succinocarboxamide)-5-aminoimidazole <=> 5-amino-1-(5-phospho-D-ribosyl)imidazole-4-carboxamide + fumarate | cytosol | - | ECIAI1_1169 | -
phosphoribosylaminoimidazole carboxylase; AIR carboxylase, CO(2)-fixing subunit | 5-amino-1-(5-phospho-β-D-ribosyl)imidazole + ATP + hydrogencarbonate => 2 H+ + N5-carboxyaminoimidazole ribonucleotide + ADP + phosphate | cytosol | - | ECIAI1_0524 | -
phosphoribosylaminoimidazole carboxylase; AIR carboxylase, catalytic subunit | N5-carboxyaminoimidazole ribonucleotide => 5-amino-1-(5-phospho-D-ribosyl)imidazole-4-carboxylate | cytosol | - | ECIAI1_0525 | -

Subsystem: inosine-5'-phosphate biosynthesis III